Amino Acid Metabolism in an organism or community that the file does not name
Subsystem of ZS_bin_12_pep (JianfengLiu1/Biohydrogen_GEMs_iMeta), a genome-scale metabolic model of an organism or community that the file does not name. It holds 33 reactions and 8 genes.
The model file names no subsystems; reactions are grouped by the subsystem or pathway that their identifiers have in BiGG, VMH, KEGG or MetaCyc, so a group may be only a fragment of its pathway.

1. 2-Acetolactate methylmutase
   (S)-2-Acetolactate -> 2-Oxo-3-hydroxyisovalerate  (cytosol)
   Genes: ZS_bin_12_GM001613

2. (R)-2,3-Dihydroxy-3-methylbutanoate:NADP+ oxidoreductase
   (R)-2,3-Dihydroxy-3-methylbutanoate + NADP+ <-> 2-Oxo-3-hydroxyisovalerate + H+ + NADPH  (cytosol)
   Genes: ZS_bin_12_GM001613

3. O3-Acetyl-L-serine acetate-lyase (adding hydrogen sulfide)
   O-Acetyl-L-serine + Reduced thioredoxin + Thiosulfate -> Acetate + L-Cysteine + Sulfite + Oxidized thioredoxin + H+  (cytosol)
   Genes: ZS_bin_12_GM001912

4. Gly-Cys aminopeptidase
   Gly-Cys + H2O <-> L-Cysteine + Glycine + H+  (cytosol)
   Genes: ZS_bin_12_GM001493

5. Aminopeptidase
   Gly asn L + H2O <-> L-Asparagine + Glycine  (cytosol)
   Genes: ZS_bin_12_GM001493

6. Aminopeptidase
   Gly asp L + H2O <-> L-Aspartate + Glycine  (cytosol)
   Genes: ZS_bin_12_GM001493

7. Aminopeptidase
   Ala L asp L + H2O <-> L-Alanine + L-Aspartate  (cytosol)
   Genes: ZS_bin_12_GM001493

8. Aminopeptidase
   Ala-Gln + H2O <-> L-Alanine + L-Glutamine  (cytosol)
   Genes: ZS_bin_12_GM001493

9. Aminopeptidase
   H2O + H+ + Met L ala L C8H16N2O3S <-> L-Alanine + L-Methionine  (cytosol)
   Genes: ZS_bin_12_GM001493

10. Aminopeptidase
   Ala-L-Thr-L + H2O <-> L-Alanine + L-Threonine  (cytosol)
   Genes: ZS_bin_12_GM001493

11. Aminopeptidase
   L-alanylglycine + H2O <-> L-Alanine + Glycine  (cytosol)
   Genes: ZS_bin_12_GM001493

12. Aminopeptidase
   Ala L glu L + H2O <-> L-Alanine + L-Glutamate  (cytosol)
   Genes: ZS_bin_12_GM001493

13. Aminopeptidase
   Ala-Leu + H2O <-> L-Alanine + L-Leucine  (cytosol)
   Genes: ZS_bin_12_GM001493

14. Aminopeptidase
   Ala-His + H2O <-> L-Alanine + L-Histidine  (cytosol)
   Genes: ZS_bin_12_GM001493

15. Gly-Leu aminopeptidase
   Gly-Leu + H2O <-> Glycine + L-Leucine + H+  (cytosol)
   Genes: ZS_bin_12_GM001493

16. Aminopeptidase
   Gly-Gln + H2O <-> L-Glutamine + Glycine  (cytosol)
   Genes: ZS_bin_12_GM001493

17. Carbamoyl-phosphate synthase (glutamine-hydrolysing)
   2 ATP + L-Glutamine + H2O + Bicarbonate -> 2 ADP + Carbamoyl phosphate + L-Glutamate + 2 H+ + Phosphate  (cytosol)
   Genes: ZS_bin_12_GM001480 and ZS_bin_12_GM001481

18. Aminopeptidase
   Gly glu L + H2O <-> L-Glutamate + Glycine  (cytosol)
   Genes: ZS_bin_12_GM001493

19. Ornithine transacetylase, EC 2.3.1.35
   N2-Acetyl-L-ornithine + L-Glutamate <-> N-Acetyl-L-glutamate + Ornithine  (cytosol)
   Genes: ZS_bin_12_GM001046
   Rhea 15349, 15350; KEGG R02282; MetaNetX MNXR102221

20. Aminopeptidase
   Gly-Met + H2O <-> Glycine + L-Methionine  (cytosol)
   Genes: ZS_bin_12_GM001493

21. Gly-Phe aminopeptidase
   Gly-Phe + H2O <-> Glycine + L-Phenylalanine + H+  (cytosol)
   Genes: ZS_bin_12_GM001493

22. Gly-Try aminopeptidase
   Gly-Tyr + H2O <-> Glycine + L-Tyrosine + H+  (cytosol)
   Genes: ZS_bin_12_GM001493

23. Phospho-threonine phosphatase
   H2O + L-Threonine O-3-phosphate <-> Phosphate + L-Threonine  (cytosol)
   Genes: ZS_bin_12_GM000879

24. L-Aspartate 2-oxoglutarate aminotransferase
   L-Arogenate + Oxaloacetate <-> L-Aspartate + Prephenate + H+  (cytosol)

25. Aminopeptidase
   Gly pro L C7H12N2O3 + H2O -> Glycine + H+ + L-Proline  (cytosol)
   Genes: ZS_bin_12_GM001493

26. Aminopeptidase
   H2O + Proline-histidine-glutamine tripeptide -> L-Glutamate + L-Histidine + L-Proline  (cytosol)
   Genes: ZS_bin_12_GM001493

27. Aminopeptidase
   H2O + Lysine-glutamine-glycine tripeptide -> L-Glutamate + Glycine + L-Lysine  (cytosol)
   Genes: ZS_bin_12_GM001493

28. Aminopeptidase
   Glycine-glycine-glutamine tripeptide + H2O -> L-Glutamine + 2 Glycine  (cytosol)
   Genes: ZS_bin_12_GM001493

29. Aminopeptidase
   H2O + Serine-glutamine-glycine tripeptide -> L-Glutamate + Glycine + L-Serine  (cytosol)
   Genes: ZS_bin_12_GM001493

30. Shikimate kinase
   ATP + Shikimate -> ADP + Shikimate 5-phosphate + H+  (cytosol)

31. Phosphoserine:homoserine phosphotransferase
   L-Homoserine + O-Phospho-L-serine -> O-Phospho-L-homoserine + L-Serine  (cytosol)
   MetaNetX MNXR104599

32. Threonine synthase
   H2O + O-Phospho-L-homoserine -> Phosphate + L-Threonine  (cytosol)
   Genes: ZS_bin_12_GM002239

33. Phenylpyruvate oxidation chemical
   O2 + Phenylpyruvate -> Benzaldehyde + H+ + Oxalate  (cytosol)

Genes: ZS_bin_12_GM001613, ZS_bin_12_GM001912, ZS_bin_12_GM001493, ZS_bin_12_GM001480, ZS_bin_12_GM001481, ZS_bin_12_GM001046, ZS_bin_12_GM000879, ZS_bin_12_GM002239